Transport in Bacillus anthracis str. Ames
Subsystem of KBase model GCF_000007845.1, a genome-scale metabolic model of Bacillus anthracis str. Ames. It holds 87 reactions and 132 genes.
The model file names no subsystems; reactions are grouped by the subsystem or pathway that their identifiers have in BiGG, VMH, KEGG or MetaCyc, so a group may be only a fragment of its pathway.

1. ADNt2r
   H+ [extracellular space] + Adenosine [extracellular space] ⇌ H+ [cytosol] + Adenosine [cytosol]
   Genes: BA_5475

2. L-methionine R-oxide transport via ABC system
   H2O [cytosol] + ATP [cytosol] + L-methionine R-oxide [extracellular space] → ADP [cytosol] + Phosphate [cytosol] + H+ [cytosol] + L-methionine R-oxide [cytosol]
   Genes: BA_0314 and BA_5220 and BA_0175 and BA_5219 and BA_0173 and BA_5221 and BA_0313

3. Lead (Pb+2) ABC transporter
   H2O [cytosol] + ATP [cytosol] + Pb [cytosol] → ADP [cytosol] + Phosphate [cytosol] + H+ [cytosol] + Pb [extracellular space]
   Genes: BA_3859 and BA_0410

4. arsenobetaine transport in via proton symport
   H+ [extracellular space] + ARSENOBETAINE [extracellular space] ⇌ H+ [cytosol] + ARSENOBETAINE [cytosol]
   Genes: BA_0554 and BA_5479

5. oligopeptide-transporting ATPase, EC 3.6.3.23, 3.A.1.5.-
   H2O [cytosol] + ATP [cytosol] + L-alanylglycine [extracellular space] → ADP [cytosol] + Phosphate [cytosol] + H+ [cytosol] + L-alanylglycine [cytosol]
   Genes: (BA_4734 and BA_0912 and BA_1195 and BA_0235) or (BA_1193 and BA_4731 and BA_1103 and BA_0186 and BA_2268 and BA_0910) or (BA_1194 and BA_4733 and BA_0234) or (BA_1191 and BA_2041 and BA_3642 and BA_0194 and BA_2848 and BA_3645 and BA_3644 and BA_0839 and BA_0230 and BA_0189 and BA_0195 and BA_0908 and BA_0656 and BA_4729)

6. deoxyuridine transport in via proton symport
   H+ [extracellular space] + Deoxyuridine [extracellular space] ⇌ H+ [cytosol] + Deoxyuridine [cytosol]
   Genes: BA_5475

7. Dipeptide transport via ABC system (ala-thr), EC 3.A.1.5.-
   H2O [cytosol] + ATP [cytosol] + ala-L-Thr-L [extracellular space] → ADP [cytosol] + Phosphate [cytosol] + H+ [cytosol] + ala-L-Thr-L [cytosol]
   Genes: (BA_1195 and BA_0912 and BA_0235 and BA_4734) or (BA_1193 and BA_4731 and BA_1103 and BA_0186 and BA_2268 and BA_0910) or (BA_1194 and BA_4733 and BA_0234) or (BA_1191 and BA_2041 and BA_3642 and BA_0194 and BA_2848 and BA_3645 and BA_3644 and BA_0839 and BA_0230 and BA_0189 and BA_0195 and BA_0908 and BA_0656 and BA_4729)

8. phosphate ABC transporter permease protein
   PPi [cytosol] + H+ [cytosol] → PPi [extracellular space] + H+ [extracellular space]
   Genes: BA_1471

9. Dipeptide transport via ABC system (ala-glu), EC 3.A.1.5.-
   H2O [cytosol] + ATP [cytosol] + ala-L-glu-L [extracellular space] → ADP [cytosol] + Phosphate [cytosol] + H+ [cytosol] + ala-L-glu-L [cytosol]
   Genes: (BA_1195 and BA_0912 and BA_0235 and BA_4734) or (BA_1193 and BA_4731 and BA_1103 and BA_0186 and BA_2268 and BA_0910) or (BA_1194 and BA_4733 and BA_0234) or (BA_1191 and BA_0195 and BA_2041 and BA_3642 and BA_0194 and BA_2848 and BA_3645 and BA_0839 and BA_0230 and BA_0189 and BA_3644 and BA_0908 and BA_0656 and BA_4729)

10. salicin transport via PEP:Pyr PTS
   Phosphoenolpyruvate [cytosol] + Salicin [extracellular space] ⇌ Pyruvate [cytosol] + Salicin-6P [cytosol]
   Genes: BA_4267

11. INSt2r
   H+ [extracellular space] + Inosine [extracellular space] ⇌ H+ [cytosol] + Inosine [cytosol]
   Genes: BA_5475

12. Transport of cytidine, extracellular
   H+ [extracellular space] + Cytidine [extracellular space] ⇌ H+ [cytosol] + Cytidine [cytosol]
   Genes: BA_5475

13. menauinol oxidase (7:2 protons)
   0.5 O2 [cytosol] + 4 H+ [cytosol] + mql7 [cytosol] → H2O [cytosol] + 4 H+ [extracellular space] + Menaquinone 7 [cytosol]
   Genes: BA_0702 and BA_0700 and BA_0701 and BA_0703

14. cytochrome-c reductase (menaquinol 7: 3 protons), EC 1.10.2.2
   H+ [cytosol] + 2 Cytochrome c3+ [cytosol] + mql7 [cytosol] ⇌ 3 H+ [extracellular space] + 2 Cytochrome c2+ [cytosol] + Menaquinone 7 [cytosol]
   Genes: BA_1545 and BA_1546 and BA_1544

15. cytochrome-c oxidase (H+/e- = 2), EC 1.9.3.1
   0.5 O2 [cytosol] + 6 H+ [cytosol] + 2 Cytochrome c2+ [cytosol] ⇌ H2O [cytosol] + 4 H+ [extracellular space] + 2 Cytochrome c3+ [cytosol]
   Genes: BA_4152 and BA_4154 and BA_4153 and BA_4151

16. glycerol-3-phosphate transport in via proton symport
   H+ [extracellular space] + Glycerol-3-phosphate [extracellular space] ⇌ H+ [cytosol] + Glycerol-3-phosphate [cytosol]
   Genes: BA_0661

17. Transport of thymidine, extracellular
   H+ [extracellular space] + Thymidine [extracellular space] ⇌ H+ [cytosol] + Thymidine [cytosol]
   Genes: BA_5475

18. Branched chain amino acid:H+ symporter (Leucine)
   H+ [extracellular space] + L-Leucine [extracellular space] ⇌ H+ [cytosol] + L-Leucine [cytosol]
   Genes: BA_3142 and BA_1459 and BA_4790 and BA_2063 and BA_0690 and BA_0802

19. oligopeptide-transporting ATPase, EC 3.6.3.23, 3.A.1.5.-
   H2O [cytosol] + ATP [cytosol] + Cys-Gly [extracellular space] → ADP [cytosol] + Phosphate [cytosol] + H+ [cytosol] + Cys-Gly [cytosol]
   Genes: (BA_4734 and BA_0912 and BA_1195 and BA_0235) or (BA_1193 and BA_4731 and BA_1103 and BA_0186 and BA_2268 and BA_0910) or (BA_1194 and BA_4733 and BA_0234) or (BA_1191 and BA_0195 and BA_2041 and BA_3642 and BA_0194 and BA_2848 and BA_3645 and BA_0839 and BA_0230 and BA_0189 and BA_3644 and BA_0908 and BA_0656 and BA_4729)

20. transport of (r)-3-hydroxybutanoate [extraorganism-cytosol](passive)
   (R)-3-Hydroxybutanoate [extracellular space] ⇌ (R)-3-Hydroxybutanoate [cytosol]
   Genes: BA_2221

21. hexanesulfonate transport via ABC system
   H2O [cytosol] + ATP [cytosol] + hexanesulfonate [extracellular space] → ADP [cytosol] + Phosphate [cytosol] + H+ [cytosol] + hexanesulfonate [cytosol]
   Genes: BA_2920 and BA_2922 and BA_2921

22. oligopeptide-transporting ATPase, EC 3.6.3.23, 3.A.1.5.-
   H2O [cytosol] + ATP [cytosol] + Gly-Met [extracellular space] → ADP [cytosol] + Phosphate [cytosol] + H+ [cytosol] + Gly-Met [cytosol]
   Genes: (BA_1195 and BA_0912 and BA_0235 and BA_4734) or (BA_1193 and BA_4731 and BA_1103 and BA_0186 and BA_2268 and BA_0910) or (BA_1194 and BA_4733 and BA_0234) or (BA_1191 and BA_0195 and BA_2041 and BA_3642 and BA_0194 and BA_2848 and BA_3645 and BA_0839 and BA_0230 and BA_0189 and BA_3644 and BA_0908 and BA_0656 and BA_4729)

23. Proline-specific permease
   H+ [extracellular space] + GABA [extracellular space] ⇌ H+ [cytosol] + GABA [cytosol]
   Genes: BA_3853

24. cytochrome oxidase bo3 (ubiquinol-8: 2.5 protons)
   0.5 O2 [cytosol] + 2.5 H+ [cytosol] + Ubiquinol-8 [cytosol] → H2O [cytosol] + 2.5 H+ [extracellular space] + Ubiquinone-8 [cytosol]
   Genes: (BA_5051 and BA_1944 and BA_1943 and BA_5461 and BA_4192 and BA_5050 and BA_5460) or BA_4755 or (BA_1946 and BA_1945)

25. Transport of deoxyadenosine, extracellular
   H+ [extracellular space] + Deoxyadenosine [extracellular space] ⇌ H+ [cytosol] + Deoxyadenosine [cytosol]
   Genes: BA_5475

26. oligopeptide-transporting ATPase, EC 3.6.3.23, 3.A.1.5.-
   H2O [cytosol] + ATP [cytosol] + ala-L-asp-L [extracellular space] → ADP [cytosol] + Phosphate [cytosol] + H+ [cytosol] + ala-L-asp-L [cytosol]
   Genes: (BA_4734 and BA_0912 and BA_0235 and BA_1195) or (BA_1193 and BA_4731 and BA_1103 and BA_0186 and BA_2268 and BA_0910) or (BA_1194 and BA_4733 and BA_0234) or (BA_1191 and BA_2041 and BA_3642 and BA_0194 and BA_2848 and BA_3645 and BA_3644 and BA_0839 and BA_0230 and BA_0189 and BA_0195 and BA_0908 and BA_0656 and BA_4729)

27. Transport of deoxycytidine, extracellular
   H+ [extracellular space] + Deoxycytidine [extracellular space] ⇌ H+ [cytosol] + Deoxycytidine [cytosol]
   Genes: BA_5475

28. Branched chain amino acid:H+ symporter (Isoleucine)
   H+ [extracellular space] + L-Isoleucine [extracellular space] ⇌ H+ [cytosol] + L-Isoleucine [cytosol]
   Genes: BA_3142 and BA_1459 and BA_4790 and BA_2063 and BA_0690 and BA_0802

29. Gly-Phe ABC transporters, EC 3.A.1.5.-
   H2O [cytosol] + ATP [cytosol] + Gly-Phe [extracellular space] → ADP [cytosol] + Phosphate [cytosol] + H+ [cytosol] + Gly-Phe [cytosol]
   Genes: (BA_1195 and BA_0912 and BA_0235 and BA_4734) or (BA_1193 and BA_4731 and BA_1103 and BA_0186 and BA_2268 and BA_0910) or (BA_1194 and BA_4733 and BA_0234) or (BA_1191 and BA_2041 and BA_3642 and BA_0194 and BA_2848 and BA_3645 and BA_3644 and BA_0839 and BA_0230 and BA_0189 and BA_0195 and BA_0908 and BA_0656 and BA_4729)

30. ARGt2
   L-Arginine [extracellular space] + H+ [extracellular space] ⇌ L-Arginine [cytosol] + H+ [cytosol]
   Genes: BA_0643 and BA_2998 and BA_0704 and BA_0492

31. SERt2, EC 2.A.42.-.-
   L-Serine [extracellular space] + H+ [extracellular space] ⇌ L-Serine [cytosol] + H+ [cytosol]
   Genes: BA_3451 and BA_3306

32. ferrichrome transport via ABC system
   H2O [cytosol] + ATP [cytosol] + Ferrichrome [extracellular space] → ADP [cytosol] + Phosphate [cytosol] + H+ [cytosol] + Ferrichrome [cytosol]
   Genes: BA_0349 and BA_3533 and BA_5630

33. Aspartate-H+ symport
   L-Aspartate [extracellular space] + H+ [extracellular space] ⇌ L-Aspartate [cytosol] + H+ [cytosol]
   Genes: BA_1799 and BA_1450

34. Butyro-betaine ABC transport
   H2O [cytosol] + ATP [cytosol] + Butyro-betaine [extracellular space] → ADP [cytosol] + Phosphate [cytosol] + H+ [cytosol] + Butyro-betaine [cytosol]
   Genes: BA_2786 and BA_2785 and BA_2279 and BA_2280 and BA_2787

35. Gly-Cys ABC transporters, EC 3.A.1.5.-
   H2O [cytosol] + ATP [cytosol] + Gly-Cys [extracellular space] → ADP [cytosol] + Phosphate [cytosol] + H+ [cytosol] + Gly-Cys [cytosol]
   Genes: (BA_1195 and BA_0912 and BA_0235 and BA_4734) or (BA_1193 and BA_4731 and BA_1103 and BA_0186 and BA_2268 and BA_0910) or (BA_1194 and BA_4733 and BA_0234) or (BA_1191 and BA_0195 and BA_2041 and BA_3642 and BA_0194 and BA_2848 and BA_3645 and BA_0839 and BA_0230 and BA_0189 and BA_3644 and BA_0908 and BA_0656 and BA_4729)

36. deoxyguanosine transport in via proton symport
   H+ [extracellular space] + Deoxyguanosine [extracellular space] ⇌ H+ [cytosol] + Deoxyguanosine [cytosol]
   Genes: BA_5475

37. Xanthine ion-coupled transport, EC 2.A.40.-.-
   H+ [extracellular space] + XAN [extracellular space] ⇌ H+ [cytosol] + XAN [cytosol]
   Genes: BA_1592 and BA_5645

38. oligopeptide-transporting ATPase, EC 3.6.3.23, 3.A.1.5.-
   H2O [cytosol] + ATP [cytosol] + Gly-Gln [extracellular space] → ADP [cytosol] + Phosphate [cytosol] + H+ [cytosol] + Gly-Gln [cytosol]
   Genes: (BA_4734 and BA_0912 and BA_1195 and BA_0235) or (BA_1193 and BA_4731 and BA_1103 and BA_0186 and BA_2268 and BA_0910) or (BA_1194 and BA_4733 and BA_0234) or (BA_1191 and BA_0195 and BA_2041 and BA_3642 and BA_0194 and BA_2848 and BA_3645 and BA_0839 and BA_0230 and BA_0189 and BA_3644 and BA_0908 and BA_0656 and BA_4729)

39. riboflavin transport in via proton symport
   H+ [extracellular space] + Riboflavin [extracellular space] ⇌ H+ [cytosol] + Riboflavin [cytosol]
   Genes: BA_1502

40. deoxyinosine transport in via proton symport
   H+ [extracellular space] + Deoxyinosine [extracellular space] ⇌ H+ [cytosol] + Deoxyinosine [cytosol]
   Genes: BA_5475

41. iron (III) dicitrate transport via ABC system
   H2O [cytosol] + ATP [cytosol] + 2 Citrate [extracellular space] + fe3 [extracellular space] → ADP [cytosol] + Phosphate [cytosol] + H+ [cytosol] + 2 Citrate [cytosol] + fe3 [cytosol]
   Genes: BA_3531 and BA_3532

42. monosaccharide-transporting ATPase, EC 3.6.3.17
   H2O [cytosol] + ATP [cytosol] + Thyminose [extracellular space] → ADP [cytosol] + Phosphate [cytosol] + H+ [cytosol] + Thyminose [cytosol]
   Genes: BA_0667 and BA_0668 and BA_0669 and BA_0666

43. Arsenate transporter
   Arsenate [cytosol] → Arsenate [extracellular space]
   Genes: BA_5143 and BA_5462 and BA_3526

44. Inorganic phosphate transporter, EC 2.A.20.-.-
   Phosphate [cytosol] + H+ [cytosol] → Phosphate [extracellular space] + H+ [extracellular space]
   Genes: BA_1471

45. Alanine-Sodium symporter
   L-Alanine [extracellular space] + Na+ [extracellular space] ⇌ L-Alanine [cytosol] + Na+ [cytosol]
   Genes: BA_2830 and BA_5300 and BA_0638 and BA_5289 and BA_5301

46. ZN2t4
   Zn2+ [cytosol] + H+ [extracellular space] + K+ [extracellular space] ⇌ Zn2+ [extracellular space] + H+ [cytosol] + K+ [cytosol]
   Genes: BA_1756

47. Gly-Try ABC transporters, EC 3.A.1.5.-
   H2O [cytosol] + ATP [cytosol] + Gly-Tyr [extracellular space] → ADP [cytosol] + Phosphate [cytosol] + H+ [cytosol] + Gly-Tyr [cytosol]
   Genes: (BA_1195 and BA_0912 and BA_0235 and BA_4734) or (BA_1193 and BA_4731 and BA_1103 and BA_0186 and BA_2268 and BA_0910) or (BA_1194 and BA_4733 and BA_0234) or (BA_1191 and BA_2041 and BA_3642 and BA_0194 and BA_2848 and BA_3645 and BA_3644 and BA_0839 and BA_0230 and BA_0189 and BA_0195 and BA_0908 and BA_0656 and BA_4729)

48. Proton sodium antiport
   H+ [cytosol] + Na+ [extracellular space] ⇌ H+ [extracellular space] + Na+ [cytosol]
   Genes: (BA_4993 and BA_4781) or BA_0819 or (BA_0699 and BA_5286) or (BA_0341 and BA_5286 and BA_0699)

49. Glycine betaine transport via proton symport, reversible, EC 2.A.1.6.-
   H+ [extracellular space] + BET [extracellular space] ⇌ H+ [cytosol] + BET [cytosol]
   Genes: BA_0554 and BA_5479

50. cobalt transport in/out via permease (no H+)
   Co2+ [cytosol] ⇌ Co2+ [extracellular space]
   Genes: BA_4306 and BA_2050

51. arsenobetaine transport in via ABC system
   H2O [cytosol] + ATP [cytosol] + ARSENOBETAINE [extracellular space] → ADP [cytosol] + Phosphate [cytosol] + H+ [cytosol] + ARSENOBETAINE [cytosol]
   Genes: BA_2786 and BA_2785 and BA_2279 and BA_2280 and BA_2787

52. L-methionine S-oxide transport via ABC system
   H2O [cytosol] + ATP [cytosol] + L-Methionine S-oxide [extracellular space] → ADP [cytosol] + Phosphate [cytosol] + H+ [cytosol] + L-Methionine S-oxide [cytosol]
   Genes: BA_0314 and BA_5220 and BA_0175 and BA_5219 and BA_0173 and BA_5221 and BA_0313

53. chlorideion transport out via diffusion
   Cl- [cytosol] ⇌ Cl- [extracellular space]
   Genes: BA_5657

54. Transport of a-ketoglutarate, extracellular, EC 2.A.1.6.-
   2-Oxoglutarate [extracellular space] + H+ [extracellular space] ⇌ 2-Oxoglutarate [cytosol] + H+ [cytosol]
   Genes: BA_2510

55. oligopeptide-transporting ATPase, EC 3.6.3.23, 3.A.1.5.-
   H2O [cytosol] + ATP [cytosol] + Ala-Leu [extracellular space] → ADP [cytosol] + Phosphate [cytosol] + H+ [cytosol] + Ala-Leu [cytosol]
   Genes: (BA_4734 and BA_0912 and BA_0235 and BA_1195) or (BA_1193 and BA_4731 and BA_1103 and BA_0186 and BA_2268 and BA_0910) or (BA_1194 and BA_4733 and BA_0234) or (BA_1191 and BA_2041 and BA_3642 and BA_0194 and BA_2848 and BA_3645 and BA_3644 and BA_0839 and BA_0230 and BA_0189 and BA_0195 and BA_0908 and BA_0656 and BA_4729)

56. cadminum transport out via antiport
   H+ [extracellular space] + K+ [extracellular space] + Cd2+ [cytosol] ⇌ H+ [cytosol] + K+ [cytosol] + Cd2+ [extracellular space]
   Genes: BA_1756

57. cysteate transport via ABC system
   H2O [cytosol] + ATP [cytosol] + L-Cysteate [extracellular space] → ADP [cytosol] + Phosphate [cytosol] + H+ [cytosol] + L-Cysteate [cytosol]
   Genes: BA_2920 and BA_2922 and BA_2921

58. glucose/mannose:H+ permease
   D-Glucose [extracellular space] + H+ [cytosol] + D-Mannose [cytosol] ⇌ D-Glucose [cytosol] + H+ [extracellular space] + D-Mannose [extracellular space]
   Genes: BA_3279

59. oligopeptide-transporting ATPase, EC 3.6.3.23
   H2O [cytosol] + ATP [cytosol] + gly-asp-L [extracellular space] → ADP [cytosol] + Phosphate [cytosol] + H+ [cytosol] + gly-asp-L [cytosol]
   Genes: (BA_4734 and BA_0912 and BA_0235 and BA_1195) or (BA_1193 and BA_4731 and BA_1103 and BA_0186 and BA_2268 and BA_0910) or (BA_1194 and BA_4733 and BA_0234) or (BA_1191 and BA_0195 and BA_2041 and BA_3642 and BA_0194 and BA_2848 and BA_3645 and BA_0839 and BA_0230 and BA_0189 and BA_3644 and BA_0908 and BA_0656 and BA_4729)

60. Fe(III)dicitrate-ABC transport, EC 3.6.3.34, 7.2.2.r
   H2O [cytosol] + ATP [cytosol] + Fe(III)dicitrate [extracellular space] → ADP [cytosol] + Phosphate [cytosol] + H+ [cytosol] + Fe(III)dicitrate [cytosol]
   Genes: BA_3532 and BA_3531

61. nitrate transport in via proton symport
   H+ [extracellular space] + Nitrate [extracellular space] ⇌ H+ [cytosol] + Nitrate [cytosol]
   Genes: BA_2138

62. MOPS transport via ABC system
   H2O [cytosol] + ATP [cytosol] + MOPS [extracellular space] → ADP [cytosol] + Phosphate [cytosol] + H+ [cytosol] + MOPS [cytosol]
   Genes: BA_2920 and BA_2922 and BA_2921

63. Hypoxanthine ion-coupled transport
   H+ [extracellular space] + HYXN [extracellular space] ⇌ H+ [cytosol] + HYXN [cytosol]
   Genes: BA_0694 and BA_0747

64. Dipeptide transport via ABC system (gly-pro-L), EC 3.A.1.5.-
   H2O [cytosol] + ATP [cytosol] + gly-pro-L [extracellular space] → ADP [cytosol] + Phosphate [cytosol] + H+ [cytosol] + gly-pro-L [cytosol]
   Genes: (BA_1195 and BA_0912 and BA_0235 and BA_4734) or (BA_1193 and BA_4731 and BA_1103 and BA_0186 and BA_2268 and BA_0910) or (BA_1194 and BA_4733 and BA_0234) or (BA_1191 and BA_0195 and BA_2041 and BA_3642 and BA_0194 and BA_2848 and BA_3645 and BA_0839 and BA_0230 and BA_0189 and BA_3644 and BA_0908 and BA_0656 and BA_4729)

65. sulfate transport in via proton symport, EC 2.A.53.-.-
   Sulfate [extracellular space] + H+ [extracellular space] ⇌ Sulfate [cytosol] + H+ [cytosol]
   Genes: BA_0878 and BA_0653

66. D-ribose transport out via ABC system, EC 3.A.1.2.-
   H2O [cytosol] + ATP [cytosol] + D-Ribose [cytosol] → ADP [cytosol] + Phosphate [cytosol] + H+ [cytosol] + D-Ribose [extracellular space]
   Genes: BA_0667 and BA_0668 and BA_0669 and BA_0666

67. Gly-Leu ABC transporters, EC 3.A.1.5.-
   H2O [cytosol] + ATP [cytosol] + Gly-Leu [extracellular space] → ADP [cytosol] + Phosphate [cytosol] + H+ [cytosol] + Gly-Leu [cytosol]
   Genes: (BA_4734 and BA_0912 and BA_1195 and BA_0235) or (BA_1193 and BA_4731 and BA_1103 and BA_0186 and BA_2268 and BA_0910) or (BA_1194 and BA_4733 and BA_0234) or (BA_1191 and BA_2041 and BA_3642 and BA_0194 and BA_2848 and BA_3645 and BA_3644 and BA_0839 and BA_0230 and BA_0189 and BA_0195 and BA_0908 and BA_0656 and BA_4729)

68. Biotin ABC transporter
   H2O [cytosol] + ATP [cytosol] + BIOT [extracellular space] → ADP [cytosol] + Phosphate [cytosol] + H+ [cytosol] + BIOT [cytosol]
   Genes: BA_5150 and BA_3689

69. ABC-type manganese permease complex, EC 3.6.3.35, 3.A.1.15.-, 7.2.2.c
   H2O [cytosol] + ATP [cytosol] + Mn2+ [extracellular space] → ADP [cytosol] + Phosphate [cytosol] + Mn2+ [cytosol] + H+ [cytosol]
   Genes: BA_3189 and BA_3190 and BA_3191

70. O2 transport via diffusion
   O2 [extracellular space] ⇌ O2 [cytosol]

71. choline transport via proton symport
   H+ [extracellular space] + Choline [extracellular space] ⇌ H+ [cytosol] + Choline [cytosol]
   Genes: BA_5694

72. Dipeptide transport via ABC system (gly-glu)
   H2O [cytosol] + ATP [cytosol] + gly-glu-L [extracellular space] → ADP [cytosol] + Phosphate [cytosol] + H+ [cytosol] + gly-glu-L [cytosol]
   Genes: (BA_4734 and BA_0912 and BA_1195 and BA_0235) or (BA_1193 and BA_4731 and BA_1103 and BA_0186 and BA_2268 and BA_0910) or (BA_1194 and BA_4733 and BA_0234) or (BA_1191 and BA_2041 and BA_3642 and BA_0194 and BA_2848 and BA_3645 and BA_3644 and BA_0839 and BA_0230 and BA_0189 and BA_0195 and BA_0908 and BA_0656 and BA_4729)

73. L-valine transport in via proton symport
   H+ [extracellular space] + L-Valine [extracellular space] ⇌ H+ [cytosol] + L-Valine [cytosol]
   Genes: BA_3142 and BA_1459 and BA_4790 and BA_2063 and BA_0690 and BA_0802

74. oligopeptide-transporting ATPase, EC 3.6.3.23, 3.A.1.5.-
   H2O [cytosol] + ATP [cytosol] + Ala-Gln [extracellular space] → ADP [cytosol] + Phosphate [cytosol] + H+ [cytosol] + Ala-Gln [cytosol]
   Genes: (BA_4734 and BA_0912 and BA_1195 and BA_0235) or (BA_1193 and BA_4731 and BA_1103 and BA_0186 and BA_2268 and BA_0910) or (BA_1194 and BA_4733 and BA_0234) or (BA_1191 and BA_0195 and BA_2041 and BA_3642 and BA_0194 and BA_2848 and BA_3645 and BA_0839 and BA_0230 and BA_0189 and BA_3644 and BA_0908 and BA_0656 and BA_4729)

75. Uracil permease, EC 2.A.40.-.-
   H+ [extracellular space] + Uracil [extracellular space] ⇌ H+ [cytosol] + Uracil [cytosol]
   Genes: BA_4029

76. Dipeptide transport via ABC system (met-ala), EC 3.A.1.5.-
   H2O [cytosol] + ATP [cytosol] + met-L-ala-L [extracellular space] → ADP [cytosol] + Phosphate [cytosol] + H+ [cytosol] + met-L-ala-L [cytosol]
   Genes: (BA_4734 and BA_0912 and BA_0235 and BA_1195) or (BA_1193 and BA_4731 and BA_1103 and BA_0186 and BA_2268 and BA_0910) or (BA_1194 and BA_4733 and BA_0234) or (BA_1191 and BA_0195 and BA_2041 and BA_3642 and BA_0194 and BA_2848 and BA_3645 and BA_0839 and BA_0230 and BA_0189 and BA_3644 and BA_0908 and BA_0656 and BA_4729)

77. Dipeptide transport via ABC system (gly-asn), EC 3.A.1.5.-
   H2O [cytosol] + ATP [cytosol] + gly-asn-L [extracellular space] → ADP [cytosol] + Phosphate [cytosol] + H+ [cytosol] + gly-asn-L [cytosol]
   Genes: (BA_1195 and BA_0912 and BA_0235 and BA_4734) or (BA_1193 and BA_4731 and BA_1103 and BA_0186 and BA_2268 and BA_0910) or (BA_1194 and BA_4733 and BA_0234) or (BA_1191 and BA_2041 and BA_3642 and BA_0194 and BA_2848 and BA_3645 and BA_3644 and BA_0839 and BA_0230 and BA_0189 and BA_0195 and BA_0908 and BA_0656 and BA_4729)

78. oligopeptide-transporting ATPase, EC 3.6.3.23, 3.A.1.5.-
   H2O [cytosol] + ATP [cytosol] + Ala-His [extracellular space] → ADP [cytosol] + Phosphate [cytosol] + H+ [cytosol] + Ala-His [cytosol]
   Genes: (BA_4734 and BA_0912 and BA_0235 and BA_1195) or (BA_1193 and BA_4731 and BA_1103 and BA_0186 and BA_2268 and BA_0910) or (BA_1194 and BA_4733 and BA_0234) or (BA_1191 and BA_0195 and BA_2041 and BA_3642 and BA_0194 and BA_2848 and BA_3645 and BA_0839 and BA_0230 and BA_0189 and BA_3644 and BA_0908 and BA_0656 and BA_4729)

79. CO2 transporter via diffusion
   CO2 [extracellular space] ⇌ CO2 [cytosol]

80. Ammonia transport via diffusion
   NH3 [extracellular space] → NH3 [cytosol]

81. transport of 4-hydroxybenzyl alcohol [extraorganism-cytosol](passive)
   4-Hydroxy-benzylalcohol [cytosol] → 4-Hydroxy-benzylalcohol [extracellular space]

82. Copper transport via ABC system
   H2O [cytosol] + ATP [cytosol] + Cu2+ [extracellular space] → ADP [cytosol] + Phosphate [cytosol] + Cu2+ [cytosol] + H+ [cytosol]
   Genes: BA_3859 and BA_0410

83. Copper-transporting ATPase, EC 3.6.3.-, 3.6.3.4, 3.A.3.-.-
   H2O [cytosol] + ATP [cytosol] + Cu2+ [cytosol] → ADP [cytosol] + Phosphate [cytosol] + Cu2+ [extracellular space] + H+ [cytosol]
   Genes: BA_3859 and BA_0410

84. Mg2+-importing ATPase, EC 3.6.3.2, 7.2.2.m
   H2O [cytosol] + ATP [cytosol] + Mg [extracellular space] → ADP [cytosol] + Phosphate [cytosol] + H+ [cytosol] + Mg [cytosol]

85. magnesium transport in/out via permease (no H+), EC 1.A.35.-.-
   Mg [cytosol] ⇌ Mg [extracellular space]
   Genes: BA_4306 and BA_2050

86. EX_pro_L_e
   L-Proline [cytosol] ⇌ L-Proline [extracellular space]
   Genes: BA_3020

87. L-proline transport in via proton symport
   H+ [extracellular space] + L-Proline [extracellular space] ⇌ H+ [cytosol] + L-Proline [cytosol]
   Genes: BA_3020

Genes: BA_5475, BA_0314, BA_5220, BA_0175, BA_5219, BA_0173, BA_5221, BA_0313, BA_3859, BA_0410, BA_0554, BA_5479, BA_4734, BA_0912, BA_1195, BA_0235, BA_1193, BA_4731, BA_1103, BA_0186, BA_2268, BA_0910, BA_1194, BA_4733, BA_0234, BA_1191, BA_2041, BA_3642, BA_0194, BA_2848, BA_3645, BA_3644, BA_0839, BA_0230, BA_0189, BA_0195, BA_0908, BA_0656, BA_4729, BA_1471, BA_4267, BA_0702, BA_0700, BA_0701, BA_0703, BA_0661, BA_3142, BA_1459, BA_4790, BA_2063, BA_0690, BA_0802, BA_2221, BA_2920, BA_2922, BA_2921, BA_3853, BA_5051, BA_1944, BA_1943, BA_5461, BA_4192, BA_5050, BA_5460, BA_4755, BA_1946, BA_1945, BA_0643, BA_2998, BA_0704, BA_0492, BA_3451, BA_3306, BA_0349, BA_3533, BA_5630, BA_1799, BA_1450, BA_2786, BA_2785, BA_2279, BA_2280, BA_2787, BA_1592, BA_5645, BA_1502, BA_3531, BA_3532, BA_0667, BA_0668, BA_0669, BA_0666, BA_5143, BA_5462, BA_3526, BA_2830, BA_5300, BA_0638, BA_5289, BA_5301, BA_1756, BA_3020, BA_4993, BA_4781, BA_0819, BA_0699, BA_5286, BA_0341, BA_4306, BA_2050, BA_5657, BA_2510, BA_3279, BA_2138, BA_0694, BA_0747, BA_0878, BA_0653, BA_4152, BA_4154, BA_4153, BA_4151, BA_5150, BA_3689, BA_3189, BA_3190, BA_3191, BA_5694, BA_4029, BA_1545, BA_1546, BA_1544